metaCycRxns (SysBioChalmers/RAVEN): GDP-L-fucose biosynthesis I (from GDP-D-mannose)
Organism: an organism or community that the file does not name
3 reactions.

- GDP-mannose -> GDP-4-dehydro-D-rhamnose + H2O. GDPmannose 4,6-hydro-lyase (EC 4.2.1.47), no gene assigned.
- GDP-4-dehydro-D-rhamnose -> GDP-4-keto-6-L-deoxygalactose. rxn04865, no gene assigned. PMID 9473059.
- GDP-4-keto-6-L-deoxygalactose + NADPH + H+ -> GDP-L-Fuc + NADP. FCLREDUCT-RXN, no gene assigned. PMID 9473059.